One subsystem of L_lactis_NZ9000 (DriesClose/Validation-PaRMMoSaHN), a genome-scale metabolic model of an organism or community that the file does not name: 3 reactions and 2 genes.

1. ATP:nicotinamide-nucleotide adenylyltransferase, EC 2.7.7.18
   ATP + Nicotinamide ribonucleotide ⇌ PPi + NAD  (cytosol)
   Genes: KDHFCO_07675

2. ATP:nicotinamide-nucleotide adenylyltransferase, EC 2.7.7.18
   ATP + Nicotinate ribonucleotide ⇌ PPi + Deamido-NAD  (cytosol)
   Genes: KDHFCO_07675

3. deamido-NAD+:ammonia ligase (AMP-forming), EC 6.3.1.5
   ATP + NH3 + Deamido-NAD → PPi + 2 H+ + NAD + AMP  (cytosol)
   Genes: KDHFCO_07655

Genes: KDHFCO_07675, KDHFCO_07655

Subsystem: NAD biosynthesis from 2-amino-3-carboxymuconate semialdehyde